m9-EX_glc_e:7.44Context_Model (extrevaro/e-merlin): Propanoate metabolism
Organism: Pseudomonas putida KT2440
3 reactions and 3 genes.
The model file names no subsystems; reactions are grouped by the subsystem or pathway that their identifiers have in BiGG, VMH, KEGG or MetaCyc, so a group may be only a fragment of its pathway.

1. Acetyl-CoA synthase (propionate) (ACS2), EC 6.2.1.17
   ATP C10H12N5O13P3 + CoA + Propionate (n-C3:0) → AMP C10H12N5O7P + Propanoyl-CoA + Diphosphate  (cytosol)
   Genes: PP_2351

2. (S)-Methylmalonate semialdehyde:NAD+ oxidoreductase (CoA-propanoylating) (MMTSAO), EC 1.2.1.27
   CoA + (S)-Methylmalonate semialdehyde + NAD+ → CO2 + NADH + Propanoyl-CoA  (cytosol)
   Genes: PP_4667

3. Acetoacetyl-CoA:acetate CoA-transferase (AACOAT), EC 6.2.1.16
   Acetoacetate + ATP C10H12N5O13P3 + CoA → Acetoacetyl-CoA + AMP C10H12N5O7P + Diphosphate  (cytosol)
   Genes: PP_3071

Genes: PP_2351, PP_4667, PP_3071